Pathway: Base excision repair - Campylobacter jejuni subsp. jejuni ICDCCJ07001
KEGG pathway cjn03410
Organism: Campylobacter jejuni subsp. jejuni ICDCCJ07001 (Prokaryotes > Bacteria > Campylobacterota > Campylobacter)
Projected from a reference pathway through KEGG orthologs, so not all of it need apply to this organism.
Class: Genetic Information Processing > Replication and repair

Base excision repair (BER) is the predominant DNA damage repair pathway for the processing of small base lesions, derived from oxidation and alkylation damages. BER is normally defined as DNA repair initiated by lesion-specific DNA glycosylases and completed by either of the two sub-pathways: short-patch BER where only one nucleotide is replaced and long-patch BER where 2-13 nucleotides are replaced. Each sub-pathway of BER relies on the formation of protein complexes that assemble at the site of the DNA lesion and facilitate repair in a coordinated fashion. This process of complex formation appears to provide an increase in specificity and efficiency to the BER pathway, thereby facilitating the maintenance of genome integrity by preventing the accumulation of highly toxic repair intermediates.

Genes
  ICDCCJ07001_542: endonuclease III [K10773; EC 3.2.2.-, 4.2.99.18]
  ICDCCJ07001_80: uracil-DNA glycosylase [K03648; EC 3.2.2.27]
  ICDCCJ07001_1531: A/G-specific adenine glycosylase [K03575; EC 3.2.2.31]
  ICDCCJ07001_928: hypothetical protein [K21929; EC 3.2.2.27]
  ICDCCJ07001_235: exodeoxyribonuclease III [K01142; EC 3.1.11.2]
  ICDCCJ07001_24: single-stranded-DNA-specific exonuclease RecJ [K07462; EC 3.1.-.-]
  ICDCCJ07001_534: DNA ligase, NAD-dependent [K01972; EC 6.5.1.2]
